Pathway: Nucleotide metabolism - Clostridium botulinum F 230613
KEGG pathway cbm01232
Organism: Clostridium botulinum F 230613 (Prokaryotes > Bacteria > Clostridia > Clostridium)
Derived from the reference map by orthology, which does not show that the pathway is active here.
Class: Pathway map

[Adenine ribonucleotide degradation, AMP => Urate (module M00958, complete in this genome)]
Step 1: AMP => IMP. Reaction R00181. No gene is listed for this step.
Step 2: IMP => Inosine. IMP + H2O <=> Inosine + Orthophosphate (R01126, EC 3.1.3.5). Catalysed by 5'/3'-nucleotidase: surE (CBF_0266).
Step 3: From the substrate of step 1: AMP => Adenosine. AMP + H2O <=> Adenosine + Orthophosphate (R00183, EC 3.1.3.5). Catalysed by 5'/3'-nucleotidase: surE.
Step 4: Adenosine => Inosine. Adenosine + H2O <=> Inosine + Ammonia (R01560, EC 3.5.4.4). Catalysed by purine-nucleoside/S-methyl-5'-thioadenosine phosphorylase / adenosine deaminase: CBF_2583.
Step 5: Inosine <=> Hypoxanthine. Inosine + Orthophosphate <=> Hypoxanthine + alpha-D-Ribose 1-phosphate (R01863, EC 2.4.2.1). Catalysed by purine-nucleoside phosphorylase: punA (CBF_1848); purine-nucleoside/S-methyl-5'-thioadenosine phosphorylase / adenosine deaminase: CBF_2583; purine/pyrimidine-nucleoside phosphorylase: CBF_3312.
Step 6: Hypoxanthine => Xanthine. Hypoxanthine + NAD+ + H2O <=> Xanthine + NADH + H+ (R01768, EC 1.17.1.4). Catalysed by xanthine dehydrogenase molybdenum-binding subunit: CBF_1344; xanthine dehydrogenase FAD-binding subunit: CBF_1345; xanthine dehydrogenase iron-sulfur-binding subunit: CBF_1346.
Step 7: Xanthine => Urate. Xanthine + NAD+ + H2O <=> Urate + NADH + H+ (R02103, EC 1.17.1.4). Catalysed by xanthine dehydrogenase molybdenum-binding subunit: CBF_1344; xanthine dehydrogenase FAD-binding subunit: CBF_1345; xanthine dehydrogenase iron-sulfur-binding subunit: CBF_1346.

[Guanine ribonucleotide degradation, GMP => Urate (module M00959, complete in this genome)]
Step 1: GMP => Guanosine. GMP + H2O <=> Guanosine + Orthophosphate (R01227, EC 3.1.3.5). Catalysed by 5'/3'-nucleotidase: surE.
Step 2: Guanosine <=> Guanine. Guanosine + Orthophosphate <=> Guanine + alpha-D-Ribose 1-phosphate (R02147, EC 2.4.2.1). Catalysed by purine-nucleoside phosphorylase: punA; purine-nucleoside/S-methyl-5'-thioadenosine phosphorylase / adenosine deaminase: CBF_2583; purine/pyrimidine-nucleoside phosphorylase: CBF_3312.
Step 3: Guanine => Xanthine. Guanine + H2O <=> Xanthine + Ammonia (R01676, EC 3.5.4.3). Catalysed by guanine deaminase: CBF_1347.
Step 4: Xanthine => Urate. Reaction R02103 (CBF_1344, CBF_1345, CBF_1346), as in step 7 of module M00958.

[Guanine ribonucleotide biosynthesis, IMP => GDP,GTP (module M00050, partly present)]
Step 1: IMP => Xanthosine 5'-phosphate. IMP + NAD+ + H2O <=> Xanthosine 5'-phosphate + NADH + H+ (R01130, EC 1.1.1.205). Catalysed by IMP dehydrogenase: guaB (CBF_3448).
Step 2: Xanthosine 5'-phosphate => GMP. ATP + Xanthosine 5'-phosphate + Ammonia <=> AMP + Diphosphate + GMP (R01230, EC 6.3.5.2). Catalysed by GMP synthase (glutamine-hydrolysing): guaA (CBF_3447). Alternatively: ATP + Xanthosine 5'-phosphate + L-Glutamine + H2O <=> AMP + Diphosphate + GMP + L-Glutamate (R01231, EC 6.3.5.2). Catalysed by GMP synthase (glutamine-hydrolysing): guaA.
Step 3: GMP <=> GDP. ATP + GMP <=> ADP + GDP (R00332, EC 2.7.4.8). Catalysed by guanylate kinase: gmk (CBF_2566).
Step 4: GDP <=> GTP. Reaction R00330. No gene is listed for this step.

[Pyrimidine deoxyribonucleotide biosynthesis, UDP => dTTP (module M00938, partly present)]
Step 1: UDP <=> dUDP. Reaction R02018. No gene is listed for this step.
Step 2: dUDP <=> dUTP. Reaction R02331. No gene is listed for this step.
Step 3: dUTP => dUMP. dUTP + H2O <=> dUMP + Diphosphate (R02100, EC 3.6.1.23). Catalysed by dUTP diphosphatase: CBF_1292.
Step 4: dUMP => dTMP. dUMP + 5,10-Methylenetetrahydrofolate <=> Dihydrofolate + dTMP (R02101, EC 2.1.1.45). Catalysed by thymidylate synthase: thyA (CBF_0824). Alternatively: 5,10-Methylenetetrahydrofolate + dUMP + NADPH + H+ <=> Tetrahydrofolate + dTMP + NADP+ (R06613, EC 2.1.1.148). Catalysed by thymidylate synthase (FAD): thyX (CBF_3672).
Step 5: dTMP => dTDP. ATP + dTMP <=> ADP + dTDP (R02094, EC 2.7.4.9). Catalysed by dTMP kinase: CBF_0085.
Step 6: dTDP <=> dTTP. Reaction R02093. No gene is listed for this step.

[Adenine ribonucleotide biosynthesis, IMP => ADP,ATP (module M00049, partly present)]
Step 1: IMP => N6-(1,2-Dicarboxyethyl)-AMP. GTP + IMP + L-Aspartate <=> GDP + Orthophosphate + N6-(1,2-Dicarboxyethyl)-AMP (R01135, EC 6.3.4.4). Catalysed by adenylosuccinate synthase: purA (CBF_3810).
Step 2: N6-(1,2-Dicarboxyethyl)-AMP => AMP. N6-(1,2-Dicarboxyethyl)-AMP <=> Fumarate + AMP (R01083, EC 4.3.2.2). Catalysed by adenylosuccinate lyase: CBF_2441.
Step 3: AMP <=> ADP. ATP + AMP <=> 2 ADP (R00127, EC 2.7.4.3). Catalysed by adenylate kinase: adk (CBF_3627).
Step 4: ADP <=> ATP. Reaction R00331. No gene is listed for this step.

[Pyrimidine ribonucleotide biosynthesis, UMP => UDP/UTP,CDP/CTP (module M00052, partly present)]
Step 1: UMP <=> UDP. ATP + UMP <=> ADP + UDP (R00158, EC 2.7.4.22). Catalysed by uridylate kinase: pyrH (CBF_2479).
Step 2: UDP <=> UTP. Reaction R00156. No gene is listed for this step.
Step 3: UTP => CTP. ATP + UTP + Ammonia <=> ADP + Orthophosphate + CTP (R00571, EC 6.3.4.2). Catalysed by CTP synthase: pyrG (CBF_0160). Alternatively: ATP + UTP + L-Glutamine + H2O <=> ADP + Orthophosphate + CTP + L-Glutamate (R00573, EC 6.3.4.2). Catalysed by CTP synthase: pyrG.
Step 4: CTP <=> CDP. Reaction R00570. No gene is listed for this step.

[Further reactions]
* Adenine <=> AMP. AMP + Diphosphate <=> Adenine + 5-Phospho-alpha-D-ribose 1-diphosphate (R00190, EC 2.4.2.7). Catalysed by adenine phosphoribosyltransferase: apt (CBF_3108).
* Adenine => Hypoxanthine. Adenine + H2O <=> Hypoxanthine + Ammonia (R01244, EC 3.5.4.2). Catalysed by adenine deaminase: ade (CBF_0335).
* Hypoxanthine => IMP. IMP + Diphosphate <=> Hypoxanthine + 5-Phospho-alpha-D-ribose 1-diphosphate (R01132, EC 2.4.2.8). Catalysed by hypoxanthine phosphoribosyltransferase: CBF_3129, hpt-2 (CBF_3709).
* dGTP => Deoxyguanosine. dGTP + H2O <=> Deoxyguanosine + Triphosphate (R01856, EC 3.1.5.1). Catalysed by dGTPase: CBF_2984.
* dGMP => Deoxyguanosine. dGMP + H2O <=> Deoxyguanosine + Orthophosphate (R01968, EC 3.1.3.5). Catalysed by 5'/3'-nucleotidase: surE.
* Deoxyguanosine <=> Guanine. Deoxyguanosine + Orthophosphate <=> Guanine + 2-Deoxy-D-ribose 1-phosphate (R01969, EC 2.4.2.1). Catalysed by purine-nucleoside phosphorylase: punA.
* Guanine => GMP. GMP + Diphosphate <=> Guanine + 5-Phospho-alpha-D-ribose 1-diphosphate (R01229, EC 2.4.2.22, 2.4.2.8). Catalysed by hypoxanthine phosphoribosyltransferase: CBF_3129, hpt-2; xanthine phosphoribosyltransferase: xpt-1 (CBF_0355), xpt-2 (CBF_1197).
* dGMP <=> dGDP. ATP + dGMP <=> ADP + dGDP (R02090, EC 2.7.4.8). Catalysed by guanylate kinase: gmk.
* Cytosine => Uracil. Cytosine + H2O <=> Uracil + Ammonia (R00974, EC 3.5.4.1). Catalysed by cytosine/creatinine deaminase: codA (CBF_2109).
* Uracil => UMP. UMP + Diphosphate <=> Uracil + 5-Phospho-alpha-D-ribose 1-diphosphate (R00966, EC 2.4.2.9). Catalysed by uracil phosphoribosyltransferase: upp (CBF_0173); pyrimidine operon attenuation protein / uracil phosphoribosyltransferase: pyrR-1 (CBF_1540), CBF_2862.
* UMP => Uridine. UMP + H2O <=> Uridine + Orthophosphate (R00963, EC 3.1.3.5). Catalysed by 5'/3'-nucleotidase: surE.
* Uridine => UMP. ATP + Uridine <=> ADP + UMP (R00964, EC 2.7.1.48). Catalysed by uridine kinase: CBF_0229, udk (CBF_2609).
* Uridine => UMP. GTP + Uridine <=> GDP + UMP (R00968, EC 2.7.1.48). Catalysed by uridine kinase: CBF_0229, udk.
* Uridine <=> Uracil. Uridine + Orthophosphate <=> Uracil + alpha-D-Ribose 1-phosphate (R01876, EC 2.4.2.2). Catalysed by pyrimidine-nucleoside phosphorylase: CBF_1847; purine/pyrimidine-nucleoside phosphorylase: CBF_3312.
* CMP => Cytidine. CMP + H2O <=> Cytidine + Orthophosphate (R00511, EC 3.1.3.5). Catalysed by 5'/3'-nucleotidase: surE.
* Cytidine => CMP. ATP + Cytidine <=> ADP + CMP (R00513, EC 2.7.1.48). Catalysed by uridine kinase: CBF_0229, udk.
* CMP <=> CDP. ATP + CMP <=> ADP + CDP (R00512, EC 2.7.4.25). Catalysed by CMP/dCMP kinase: CBF_1782.
* Cytidine => CMP. GTP + Cytidine <=> GDP + CMP (R00517, EC 2.7.1.48). Catalysed by uridine kinase: CBF_0229, udk.
* Cytidine => Uridine. Cytidine + H2O <=> Uridine + Ammonia (R01878, EC 3.5.4.5). Catalysed by cytidine deaminase: CBF_0294, cdd (CBF_2991).
* Cytidine <=> Cytosine. Cytidine + Orthophosphate <=> Cytosine + alpha-D-Ribose 1-phosphate (R02296, EC 2.4.2.2). Catalysed by pyrimidine-nucleoside phosphorylase: CBF_1847; purine/pyrimidine-nucleoside phosphorylase: CBF_3312.
* dCMP => dUMP. dCMP + H2O <=> dUMP + Ammonia (R01663, EC 3.5.4.12). Catalysed by dCMP deaminase: CBF_0174.
* dUMP => dUDP. ATP + dUMP <=> ADP + dUDP (R02098, EC 2.7.4.9). Catalysed by dTMP kinase: CBF_0085.
* dUMP => Deoxyuridine. dUMP + H2O <=> Deoxyuridine + Orthophosphate (R02102, EC 3.1.3.5). Catalysed by 5'/3'-nucleotidase: surE.
* Deoxyuridine => dUMP. ATP + Deoxyuridine <=> ADP + dUMP (R02099, EC 2.7.1.21). Catalysed by thymidine kinase: tdk (CBF_0164).
* dCMP => Deoxycytidine. dCMP + H2O <=> Deoxycytidine + Orthophosphate (R01664, EC 3.1.3.5). Catalysed by 5'/3'-nucleotidase: surE.
* dCMP <=> dCDP. ATP + dCMP <=> ADP + dCDP (R01665, EC 2.7.4.25). Catalysed by CMP/dCMP kinase: CBF_1782.
* Deoxycytidine => Deoxyuridine. Deoxycytidine + H2O <=> Deoxyuridine + Ammonia (R02485, EC 3.5.4.5). Catalysed by cytidine deaminase: CBF_0294, cdd.
* dTMP => Thymidine. dTMP + H2O <=> Thymidine + Orthophosphate (R01569, EC 3.1.3.5). Catalysed by 5'/3'-nucleotidase: surE.
* Thymidine => dTMP. ATP + Thymidine <=> ADP + dTMP (R01567, EC 2.7.1.21). Catalysed by thymidine kinase: tdk.
* Thymidine <=> Thymine. Thymidine + Orthophosphate <=> Thymine + 2-Deoxy-D-ribose 1-phosphate (R01570, EC 2.4.2.2). Catalysed by pyrimidine-nucleoside phosphorylase: CBF_1847; purine/pyrimidine-nucleoside phosphorylase: CBF_3312.
* dTTP => dTMP. dTTP + H2O <=> dTMP + Diphosphate (R11323, EC 3.6.1.-). Catalysed by nucleoside triphosphate pyrophosphatase: maf (CBF_3049).
* Adenosine <=> Adenine. Adenosine + Orthophosphate <=> Adenine + alpha-D-Ribose 1-phosphate (R01561, EC 2.4.2.1). Catalysed by purine-nucleoside phosphorylase: punA; purine-nucleoside/S-methyl-5'-thioadenosine phosphorylase / adenosine deaminase: CBF_2583; purine/pyrimidine-nucleoside phosphorylase: CBF_3312.
* Xanthine => Xanthosine 5'-phosphate. Xanthosine 5'-phosphate + Diphosphate <=> Xanthine + 5-Phospho-alpha-D-ribose 1-diphosphate (R02142, EC 2.4.2.22, 2.4.2.8). Catalysed by hypoxanthine phosphoribosyltransferase: CBF_3129, hpt-2; xanthine phosphoribosyltransferase: xpt-1, xpt-2.
* Xanthosine 5'-phosphate => Xanthosine. Xanthosine 5'-phosphate + H2O <=> Xanthosine + Orthophosphate (R02719, EC 3.1.3.5). Catalysed by 5'/3'-nucleotidase: surE.
* Xanthosine <=> Xanthine. Xanthosine + Orthophosphate <=> Xanthine + alpha-D-Ribose 1-phosphate (R02297, EC 2.4.2.1). Catalysed by purine-nucleoside phosphorylase: punA; purine/pyrimidine-nucleoside phosphorylase: CBF_3312.
* ATP => ADP. ATP + H2O <=> ADP + Orthophosphate (R00086, EC 3.6.1.15). Catalysed by nucleoside-triphosphatase: CBF_2942.
* ATP => dATP. ATP + Formate <=> dATP + CO2 + H2O (R11634, EC 1.1.98.6). Catalysed by ribonucleoside-triphosphate reductase (formate): CBF_0122.
* GTP => dGTP. GTP + Formate <=> dGTP + CO2 + H2O (R11633, EC 1.1.98.6). Catalysed by ribonucleoside-triphosphate reductase (formate): CBF_0122.
* UTP => UMP. UTP + H2O <=> UMP + Diphosphate (R00662, EC 3.6.1.-). Catalysed by nucleoside triphosphate pyrophosphatase: maf.
* UTP => dUTP. UTP + Formate <=> dUTP + CO2 + H2O (R11635, EC 1.1.98.6). Catalysed by ribonucleoside-triphosphate reductase (formate): CBF_0122.
* CTP => CMP. CTP + H2O <=> CMP + Diphosphate (R00515, EC 3.6.1.-). Catalysed by nucleoside triphosphate pyrophosphatase: maf.
* CTP => dCTP. CTP + Formate <=> dCTP + CO2 + H2O (R11636, EC 1.1.98.6). Catalysed by ribonucleoside-triphosphate reductase (formate): CBF_0122.
* XTP => Xanthosine 5'-phosphate. XTP + H2O <=> Xanthosine 5'-phosphate + Diphosphate (R02720, EC 3.6.1.66). Catalysed by XTP/dITP diphosphohydrolase: CBF_3413.
* dITP => 2'-Deoxyinosine 5'-phosphate. dITP + H2O <=> 2'-Deoxyinosine 5'-phosphate + Diphosphate (R03531, EC 3.6.1.66). Catalysed by XTP/dITP diphosphohydrolase: CBF_3413.
* 2'-Deoxyinosine 5'-phosphate => Deoxyinosine. 2'-Deoxyinosine 5'-phosphate + H2O <=> Deoxyinosine + Orthophosphate (R12958, EC 3.1.3.5). Catalysed by 5'/3'-nucleotidase: surE.
* Deoxyinosine <=> Hypoxanthine. Deoxyinosine + Orthophosphate <=> Hypoxanthine + 2-Deoxy-D-ribose 1-phosphate (R02748, EC 2.4.2.1). Catalysed by purine-nucleoside phosphorylase: punA.
* dAMP <=> dADP. ATP + dAMP <=> ADP + dADP (R01547, EC 2.7.4.3). Catalysed by adenylate kinase: adk.
* dAMP => Deoxyadenosine. dAMP + H2O <=> Deoxyadenosine + Orthophosphate (R02088, EC 3.1.3.5). Catalysed by 5'/3'-nucleotidase: surE.
* Deoxyadenosine <=> Adenine. Deoxyadenosine + Orthophosphate <=> Adenine + 2-Deoxy-D-ribose 1-phosphate (R02557, EC 2.4.2.1). Catalysed by purine-nucleoside phosphorylase: punA.

[Modules complete in this genome]
* Guanine ribonucleotide degradation, GMP => Urate (M00959)
* Adenine ribonucleotide degradation, AMP => Urate (M00958)
